L_lactis_3A (DriesClose/Validation-PaRMMoSaHN): L-lyxose degradation
Organism: an organism or community that the file does not name
3 reactions and 3 genes.

1. ATP:L-xylulose 5-phosphotransferase, EC 2.7.1.53
   ATP + L-Lyxulose => H+ + ADP + L-Xylulose 5-phosphate  (cytosol)
   Genes: EABAIN_07790 or EABAIN_12015

2. L-ribulose-5-phosphate 4-epimerase, EC 5.1.3.4
   L-ribulose-5-phosphate <=> D-Xylulose5-phosphate  (cytosol)
   Genes: EABAIN_07745

3. ATP:3-dehydro-L-gulonate 6-phosphotransferase, EC 2.7.1.53
   ATP + 3-Dehydro-L-gulonate => H+ + ADP + 3-keto-L-gulonate-6-phosphate  (cytosol)
   Genes: EABAIN_07790 or EABAIN_12015

Genes: EABAIN_07790, EABAIN_12015, EABAIN_07745